Purine synthesis in Bacteroides sp 2 1 33B
Subsystem of AGORA2 Bacteroides sp 2 1 33B, a genome-scale metabolic model of Bacteroides sp 2 1 33B, version 2.01. It holds 12 reactions and 12 genes.

1. adenylsuccinate lyase, EC 4.3.2.2
   N6-(1,2-Dicarboxyethyl)-AMP <=> AMP + Fumarate  (cytosol)
   Genes: 469589.3.peg.1455

2. adenylosuccinate lyase, EC 4.3.2.2
   (S)-2-[5-Amino-1-(5-phospho-D-ribosyl)imidazole-4-carboxamido]succinate <=> 5-Amino-1-(5-Phospho-D-ribosyl)imidazole-4-carboxamide + Fumarate  (cytosol)
   Genes: 469589.3.peg.1455

3. Phosphoribosylaminoimidazolecarboxamide Formyltransferase, EC 2.1.2.3
   10-Formyltetrahydrofolate + 5-Amino-1-(5-Phospho-D-ribosyl)imidazole-4-carboxamide <=> 5-Formamido-1-(5-phospho-D-ribosyl)imidazole-4-carboxamide + 5,6,7,8-Tetrahydrofolate  (cytosol)
   Genes: 469589.3.2430_12.peg

4. IMP Cyclohydrolase, EC 2.1.2.3, 3.5.4.10
   H2O + IMP <=> 5-Formamido-1-(5-phospho-D-ribosyl)imidazole-4-carboxamide  (cytosol)
   Genes: 469589.3.2430_12.peg

5. Glutamine Phosphoribosyldiphosphate Amidotransferase, EC 2.4.2.14
   L-glutamine + H2O + 5-Phospho-alpha-D-ribose 1-diphosphate => L-glutamate + Diphosphate + 5-Phospho-beta-D-ribosylamine  (cytosol)
   Genes: 469589.3.3300.peg or 469589.3.893.peg

6. phosphoribosylglycinamide synthetase, EC 6.3.4.13
   ATP + Glycine + 5-Phospho-beta-D-ribosylamine => ADP + N1-(5-Phospho-D-ribosyl)glycinamide + H+ + phosphate  (cytosol)
   Genes: 469589.3.1482.peg

7. phosphoribosylglycinamide formyltransferase, irreversible, EC 2.1.2.2
   10-Formyltetrahydrofolate + N1-(5-Phospho-D-ribosyl)glycinamide => N2-Formyl-N1-(5-phospho-D-ribosyl)glycinamide + H+ + 5,6,7,8-Tetrahydrofolate  (cytosol)
   Genes: 469589.3.1839_4.peg or 469589.3.3697_3.peg

8. Phosphoribosylformylglycinamidine Synthase, EC 6.3.5.3
   ATP + N2-Formyl-N1-(5-phospho-D-ribosyl)glycinamide + L-glutamine + H2O => ADP + 2-(Formamido)-N1-(5-phospho-D-ribosyl)acetamidine + L-glutamate + H+ + phosphate  (cytosol)
   Genes: 469589.3.3104_5_6.peg or 469589.3.3104_5_6.peg

9. phosphoribosylaminoimidazole synthase, EC 6.3.3.1
   ATP + 2-(Formamido)-N1-(5-phospho-D-ribosyl)acetamidine => ADP + 5-amino-1-(5-phospho-D-ribosyl)imidazole + 2 H+ + phosphate  (cytosol)
   Genes: 469589.3.2680_8.peg

10. Phosphoribosylaminoimidazole carboxylase, EC 4.1.1.21
   5-amino-1-(5-phospho-D-ribosyl)imidazole + ATP + Bicarbonate => 5-amino-1-(5-phospho-D-ribosyl)imidazole-4-carboxylate + ADP + H+ + phosphate  (cytosol)
   Genes: 469589.3.2220_22.peg

11. phosphoribosylaminoimidazolesuccinocarboxamide synthase, EC 6.3.2.6
   5-amino-1-(5-phospho-D-ribosyl)imidazole-4-carboxylate + L-aspartate + ATP => (S)-2-[5-Amino-1-(5-phospho-D-ribosyl)imidazole-4-carboxamido]succinate + ADP + H+ + phosphate  (cytosol)
   Genes: 469589.3.2536_10.peg

12. GAR transformylase-T, EC 2.1.2.-
   ATP + Formate + N1-(5-Phospho-D-ribosyl)glycinamide => ADP + N2-Formyl-N1-(5-phospho-D-ribosyl)glycinamide + H+ + phosphate  (cytosol)
   Genes: 469589.3.peg.1839